Alanine, aspartate and glutamate metabolism in Paenibacillus mucilaginosus 3016
Subsystem of Path2Models BMID000000141489, a genome-scale metabolic model of Paenibacillus mucilaginosus 3016. It holds 28 reactions and 37 genes.
The model assigns no subsystems; reactions are grouped by the KEGG pathway of their KEGG reaction, so a group may be only a fragment of its pathway. Arrows are two-way because the pipeline did not curate directions.

1. 5-phosphoribosylamine:diphosphate phospho-alpha-D-ribosyltransferase (glutamate-amidating), EC 2.4.2.14
   H2O + L-glutamine zwitterion + 5-phosphoribosyl diphosphate <-> diphosphate(3-) + 5-phosphonato-D-ribosylaminium(1-) + L-glutamate  (intracellular)
   Genes: PM3016_6882
   KEGG R01072

2. hydrogen-carbonate:L-glutamine amido-ligase (ADP-forming, carbamate-phosphorylating), EC 6.3.5.5
   H2O + 2 ATP + L-glutamine zwitterion + bicarbonate <-> 2 H(+) + carbamoyl phosphate(2-) + 2 ADP + L-glutamate + phosphate  (intracellular)
   Genes: PM3016_5406 or PM3016_5407
   KEGG R00575

3. carbamoyl-phosphate:L-aspartate carbamoyltransferase, EC 2.1.3.2
   H(+) + N-carbamoyl-L-aspartate(2-) + phosphate <-> carbamoyl phosphate(2-) + L-aspartate(1-)  (intracellular)
   Genes: PM3016_5409
   KEGG R01397

4. IMP:L-aspartate ligase (GDP-forming), EC 6.3.4.4
   H(+) + IMP(2-) + L-aspartate(1-) + GTP <-> 2 H(+) + GDP(2-) + N(6)-(1,2-dicarboxylatoethyl)-AMP(4-) + phosphate  (intracellular)
   Genes: PM3016_3243 or PM3016_7461
   KEGG R01135

5. N6-(1,2-dicarboxyethyl)AMP AMP-lyase (fumarate-forming), EC 4.3.2.2
   AMP + fumarate(2-) <-> N(6)-(1,2-dicarboxylatoethyl)-AMP(4-)  (intracellular)
   Genes: PM3016_6887
   KEGG R01083

6. L-aspartate:ammonia ligase (AMP-forming), EC 6.3.1.1, 6.3.5.4
   H(+) + diphosphate(3-) + AMP + L-asparagine zwitterion <-> NH4(+) + ATP + L-aspartate(1-)  (intracellular)
   Genes: PM3016_1362 or PM3016_1113 or PM3016_1520 or PM3016_5047 or PM3016_6102 or PM3016_843
   KEGG R00483

7. L-aspartate:L-glutamine amido-ligase (AMP-forming), EC 6.3.5.4
   H2O + ATP + L-glutamine zwitterion + L-aspartate(1-) <-> H(+) + diphosphate(3-) + AMP + L-asparagine zwitterion + L-glutamate  (intracellular)
   Genes: PM3016_1113 or PM3016_6102 or PM3016_843 or PM3016_1362 or PM3016_1520 or PM3016_5047 or PM3016_508 or PM3016_6927
   KEGG R00578

8. L-Asparagine amidohydrolase, EC 3.5.1.1, 3.5.1.38, 3.5.5.4
   NH4(+) + L-aspartate(1-) <-> L-asparagine zwitterion + H2O  (intracellular)
   Genes: PM3016_1520 or PM3016_5047 or PM3016_1113 or PM3016_1362 or PM3016_6102 or PM3016_843
   KEGG R00485

9. L-Glutamate:NADP+ oxidoreductase (transaminating), EC 1.4.1.13
   H(+) + 2-oxoglutarate + L-glutamine zwitterion + NADPH <-> NADP(+) + 2 L-glutamate  (intracellular)
   Genes: PM3016_508 or PM3016_6927 or PM3016_2996 or PM3016_3845 or PM3016_6995 or PM3016_1113 or PM3016_6102 or PM3016_843
   KEGG R00114

10. L-glutamate:NAD+ oxidoreductase (transaminating), EC 1.4.1.14
   H(+) + NADH(2-) + 2-oxoglutarate + L-glutamine zwitterion <-> NAD(+) + 2 L-glutamate  (intracellular)
   Genes: PM3016_508 or PM3016_6927 or PM3016_2996 or PM3016_3845 or PM3016_6995 or PM3016_1113 or PM3016_6102 or PM3016_843
   KEGG R00093

11. L-glutamate:NAD+ oxidoreductase (deaminating), EC 1.4.1.2, 1.4.1.3, 1.4.1.4
   H2O + NAD(+) + L-glutamate <-> H(+) + NADH(2-) + NH4(+) + 2-oxoglutarate  (intracellular)
   Genes: PM3016_2996 or PM3016_6995 or PM3016_3845 or PM3016_508 or PM3016_6927
   KEGG R00243

12. L-Glutamate:NADP+ oxidoreductase (deaminating), EC 1.4.1.13, 1.4.1.2, 1.4.1.3, 1.4.1.4
   H2O + NADP(+) + L-glutamate <-> H(+) + NH4(+) + 2-oxoglutarate + NADPH  (intracellular)
   Genes: PM3016_3845 or PM3016_2996 or PM3016_508 or PM3016_6927 or PM3016_6995
   KEGG R00248

13. 4-aminobutanoate:2-oxoglutarate aminotransferase, EC 2.6.1.19
   4-oxobutanoate + L-glutamate <-> 4-aminobutanoate + 2-oxoglutarate  (intracellular)
   Genes: PM3016_2174 or PM3016_6992
   KEGG R01648

14. 4-aminobutyrate transaminase (pyruvate dependent), EC 2.6.1.-, 2.6.1.96
   4-oxobutanoate + L-alanine zwitterion <-> 4-aminobutanoate + pyruvate  (intracellular)
   Genes: PM3016_2174 or PM3016_6992
   KEGG R10178

15. L-Alanine:NAD+ oxidoreductase (deaminating), EC 1.4.1.1
   H2O + L-alanine zwitterion + NAD(+) <-> H(+) + NADH(2-) + NH4(+) + pyruvate  (intracellular)
   Genes: PM3016_2947 or PM3016_3505
   KEGG R00396

16. (S)-1-pyrroline-5-carboxylate:NAD+ oxidoreductase, EC 1.5.1.-, 1.5.1.12
   2 H2O + (S)-1-pyrroline-5-carboxylate + NAD(+) <-> H(+) + NADH(2-) + L-glutamate  (intracellular)
   Genes: PM3016_7292
   KEGG R00707

17. L-Glutamate:ammonia ligase (ADP-forming), EC 6.3.1.2
   H(+) + L-glutamine zwitterion + ADP + phosphate <-> NH4(+) + ATP + L-glutamate  (intracellular)
   Genes: PM3016_3154 or PM3016_6369 or PM3016_6185
   KEGG R00253

18. L-Glutamine amidohydrolase, EC 1.4.1.13, 1.4.7.1, 3.5.1.2, 3.5.1.38, 4.3.3.6, 6.3.5.4, 6.3.5.5
   H2O + L-glutamine zwitterion <-> NH4(+) + L-glutamate  (intracellular)
   Genes: PM3016_6185 or PM3016_3154 or PM3016_6369
   KEGG R00256

19. (S)-1-pyrroline-5-carboxylate:NADP+ oxidoreductase, EC 1.5.1.12
   2 H2O + (S)-1-pyrroline-5-carboxylate + NADP(+) <-> H(+) + NADPH + L-glutamate  (intracellular)
   Genes: PM3016_7292
   KEGG R00708

20. L-glutamine:D-fructose-6-phosphate isomerase (deaminating), EC 2.6.1.16
   L-glutamine zwitterion + beta-D-fructofuranose 6-phosphate(2-) <-> 2-ammonio-2-deoxy-D-glucopyranose 6-phosphate(1-) + L-glutamate  (intracellular)
   Genes: PM3016_2057 or PM3016_7014 or PM3016_1418 or PM3016_6666 or PM3016_6793
   KEGG R00768

21. L-Alanine:2-oxoglutarate aminotransferase, EC 2.6.1.2
   pyruvate + L-glutamate <-> 2-oxoglutarate + L-alanine zwitterion  (intracellular)
   Genes: PM3016_2947 or PM3016_3505
   KEGG R00258

22. L-Alanine:glyoxylate aminotransferase, EC 2.6.1.44
   pyruvate + glycine <-> L-alanine zwitterion + glyoxylate  (intracellular)
   Genes: PM3016_2947 or PM3016_3505
   KEGG R00369

23. L-alanine:oxaloacetate aminotransferase, EC 2.6.1.12
   pyruvate + L-aspartate(1-) <-> L-alanine zwitterion + oxaloacetate  (intracellular)
   Genes: PM3016_2947 or PM3016_3505
   KEGG R00400

24. L-Aspartic acid:oxygen oxidoreductase (deaminating), EC 1.4.3.15, 1.4.3.16, 1.4.3.2
   H2O + dioxygen + L-aspartate(1-) <-> NH4(+) + hydrogen peroxide + oxaloacetate  (intracellular)
   Genes: PM3016_7119
   KEGG R00357

25. L-Aspartate ammonia-lyase, EC 3.5.1.38, 4.3.1.1
   NH4(+) + fumarate(2-) <-> L-aspartate(1-)  (intracellular)
   Genes: PM3016_1517
   KEGG R00490

26. aspartate racemase, EC 5.1.1.13
   D-aspartate(1-) <-> L-aspartate(1-)  (intracellular)
   Genes: PM3016_2769
   KEGG R00491

27. L-Citrulline:L-aspartate ligase (AMP-forming), EC 6.3.4.5
   H(+) + diphosphate(3-) + AMP + (N(omega)-L-arginino)succinate(1-) <-> L-citrulline zwitterion + ATP + L-aspartate(1-)  (intracellular)
   Genes: PM3016_122
   KEGG R01954

28. 2-(Nomega-L-arginino)succinate arginine-lyase (fumarate-forming), EC 4.3.2.1
   L-argininium(1+) + fumarate(2-) <-> (N(omega)-L-arginino)succinate(1-)  (intracellular)
   Genes: PM3016_123 or PM3016_4355
   KEGG R01086